Oxidative phosphorylation in Homo sapiens
Subsystem of blankName (saracardoso/Metabolic_Models), a genome-scale metabolic model of Homo sapiens. It holds 10 reactions and 100 genes.

- H2O + PPi => H+ + 2 Pi in the endoplasmic reticulum. MAR03975 (EC 3.6.1.1), encoded by LHPP or PPA2 or PRUNE1 or PPA1. PMID 10542310, 16300924. Rhea 24577, 24576; KEGG R00004; MetaNetX MNXR100808.
- H2O + PPi => H+ + 2 Pi in the cytosol. MAR03977 (EC 3.6.1.1), encoded by LHPP or PPA2 or PRUNE1 or PPA1. PMID 10542310, 16300924. Rhea 24577, 24576; KEGG R00004; MetaNetX MNXR100808. Closed in the default model.
- H2O + PPi => H+ + 2 Pi in the peroxisome. MAR03979 (EC 3.6.1.1), encoded by LHPP or PPA2 or PRUNE1 or PPA1. PMID 10542310, 16300924. Rhea 24577, 24576; KEGG R00004; MetaNetX MNXR100808. Closed in the default model.
- FADH2 + ubiquinone => FAD + ubiquinol in the mitochondria. MAR06911 (EC 1.5.5.1), encoded by ETFB or ETFA or SDHC or ETFDH. Closed in the default model.
- H2O + PPi => H+ + 2 Pi in the mitochondria. MAR06912 (EC 3.6.1.1), encoded by LHPP or PPA2 or PRUNE1 or PPA1. PMID 10542310, 16300924. Rhea 24577, 24576; KEGG R00004; MetaNetX MNXR100808.
- ADP [mitochondria] + Pi [mitochondria] + 3 H+ [inner mitochondria] => ATP [mitochondria] + 2 H+ [mitochondria] + H2O [mitochondria]. MAR06916 (EC 3.6.1.3, 3.6.1.5, 3.6.3.1, 3.6.3.10, 3.6.3.14, 3.6.3.8, 3.6.3.9, 3.6.4.3, 3.6.4.4, 3.6.4.6, 3.6.4.12, 3.6.4.13), encoded by ATP5F1D and ATP5F1B and ATP5PB and ATP5F1E and ATP5MC2 and ATP5F1A and ATP5MC3 and ATP5PF and ATP5MJ and ATP5MC1 and ATP5F1C and ATP5MG and ATP5PD and ATP5ME and ATP5MK and MT-ATP6 and MT-ATP8 and ATP5MF and ATP5PO. PMID 2687158. KEGG R00086; MetaNetX MNXR96131, MNXR96136.
- 5 H+ [mitochondria] + NADH [mitochondria] + ubiquinone [mitochondria] => NAD+ [mitochondria] + ubiquinol [mitochondria] + 4 H+ [inner mitochondria]. MAR06921 (EC 1.6.5.3), encoded by NDUFAB1 and NDUFS1 and NDUFB4 and NDUFB2 and NDUFB7 and NDUFC1 and NDUFS8 and NDUFS7 and NDUFB3 and NDUFA8 and NDUFA1 and NDUFA5 and NDUFA10 and NDUFA2 and NDUFB5 and NDUFA9 and NDUFB10 and NDUFS6 and NDUFB11 and NDUFB9 and NDUFC2 and NDUFS2 and NDUFV3 and NDUFS4 and NDUFB6 and NDUFB8 and NDUFV1 and NDUFS5 and NDUFA3 and NDUFA11 and NDUFV2 and NDUFB1 and NDUFA12 and NDUFA6 and NDUFA13 and COXFA4 and MT-ND6 and MT-ND2 and MT-ND5 and MT-ND3 and MT-ND4 and MT-ND1 and MT-ND4L and NDUFS3. PMID 8443209. KEGG R02163; MetaNetX MNXR101870.
- 4 ferrocytochrome C [mitochondria] + 8 H+ [mitochondria] + O2 [mitochondria] => 4 ferricytochrome C [mitochondria] + 2 H2O [mitochondria] + 4 H+ [inner mitochondria]. MAR06914 (EC 1.9.3.1), encoded by COX6A1 and COX7A2 and COX6B1 and COX7C and COX4I2 and COX4I1 and COX7B and COX5B and COX6A2 and COX6B2 and COX7A1 and COX6C and COX7B2 and COX8A and COX5A and COX8C and MT-CO2 and MT-CO1 and MT-CO3. PMID 3030416. KEGG R00081; MetaNetX MNXR106380. Closed in the default model.
- 2 ferricytochrome C [mitochondria] + 2 H+ [mitochondria] + ubiquinol [mitochondria] => 2 ferrocytochrome C [mitochondria] + ubiquinone [mitochondria] + 4 H+ [inner mitochondria]. MAR06918 (EC 1.10.2.2), encoded by UQCRC1 and UQCR11 and UQCRC2 and UQCRB and UQCRQ and UQCRFS1 and UQCRH and CYC1 and UQCR10 and MT-CYB. PMID 459885. KEGG R02161; MetaNetX MNXR107339.
- 4 ferrocytochrome C [mitochondria] + 7.92 H+ [mitochondria] + O2 [mitochondria] => 4 ferricytochrome C [mitochondria] + 1.96 H2O [mitochondria] + 0.02 O2- [mitochondria] + 4 H+ [inner mitochondria]. CYOOm3i, encoded by COX6A1 and COX7A2 and COX6B1 and COX7C and COX4I2 and COX4I1 and COX7B and COX5B and COX6A2 and COX6B2 and COX7A1 and COX6C and COX7B2 and COX8A and COX5A and COX8C and MT-CO2 and MT-CO1 and MT-CO3.